1033741.6 (emmamglass/ProbioticsAndWomensHealth): Arachidonic acid metabolism
Organism: Microvirga massiliensis
4 reactions and 1 gene.
The model file names no subsystems; reactions are grouped by the subsystem or pathway that their identifiers have in BiGG, VMH, KEGG or MetaCyc, so a group may be only a fragment of its pathway.
The model names genes by KEGG entries, such as tbh:Tbon_07320. These are probably homologs, not this organism's own genes.

1. 5,6-EET hydrolase, EC 3.3.2.10
   5,6-DHET => 5,6-EET + H2O  (cytosol)
   Genes: tbh:Tbon_07320

2. 11,12-EET hydrolase, EC 3.3.2.10
   11,12-DHET => 11,12-EET + H2O  (cytosol)
   Genes: tbh:Tbon_07320

3. 8,9-EET hydrolase, EC 3.3.2.10
   8,9-DHET => 8,9-EET + H2O  (cytosol)
   Genes: tbh:Tbon_07320

4. 14,15-EET hydrolase, EC 3.3.2.10
   14,15-DHET => 14,15-EET + H2O  (cytosol)
   Genes: tbh:Tbon_07320